One subsystem of EMBL GEMs Brevundimonas bacteroides DSM 4726, a genome-scale metabolic model of Brevundimonas bacteroides DSM 4726: 11 reactions and 14 genes.
The model file names no subsystems; reactions are grouped by the subsystem or pathway that their identifiers have in BiGG, VMH, KEGG or MetaCyc, so a group may be only a fragment of its pathway.

1. Oxoglutarate dehydrogenase (dihydrolipoamide S-succinyltransferase), EC 2.3.1.61
   Coenzyme A + S Succinyldihydrolipoamide => Succinyl-CoA + Dihydrolipoamide  (cytosol)
   Genes: WP_029418201.1

2. Succinyl-CoA synthetase (ADP-forming), EC 6.2.1.5
   ATP + Coenzyme A + Succinate <=> ADP + Phosphate + Succinyl-CoA  (cytosol)
   Genes: WP_029417467.1 and WP_029417469.1

3. Fumarase, EC 4.2.1.2
   Fumarate + H2O <=> L-Malate  (cytosol)
   Genes: WP_029415553.1

4. Malate dehydrogenase, EC 1.1.1.37
   L-Malate + Nicotinamide adenine dinucleotide <=> H+ + Nicotinamide adenine dinucleotide - reduced + Oxaloacetate  (cytosol)
   Genes: WP_029414843.1

5. Citrate synthase, EC 2.3.3.3
   Acetyl-CoA + H2O + Oxaloacetate => Citrate + Coenzyme A + H+  (cytosol)
   Genes: WP_029416563.1 or WP_035293875.1

6. Aconitase, EC 4.2.1.3
   Citrate <=> Isocitrate  (cytosol)
   Genes: WP_029415925.1 or (WP_029415065.1 and WP_029415066.1)

7. Aconitase (half-reaction B, Isocitrate hydro-lyase), EC 4.2.1.3
   Cis-Aconitate + H2O <=> Isocitrate  (cytosol)
   Genes: WP_029415925.1

8. Isocitrate dehydrogenase (NADP), EC 1.1.1.42
   Isocitrate + Nicotinamide adenine dinucleotide phosphate <=> 2-Oxoglutarate + CO2 + Nicotinamide adenine dinucleotide phosphate - reduced  (cytosol)
   Genes: WP_029416955.1

9. 2-Oxogluterate dehydrogenase, EC 2.3.1.61
   2-Oxoglutarate + Coenzyme A + Nicotinamide adenine dinucleotide => CO2 + Nicotinamide adenine dinucleotide - reduced + Succinyl-CoA  (cytosol)
   Genes: WP_029416344.1 and WP_029418200.1 and WP_029418201.1

10. Aconitase (half-reaction A, Citrate hydro-lyase), EC 4.2.1.3
   Citrate <=> Cis-Aconitate + H2O  (cytosol)
   Genes: WP_029415925.1

11. Citrate lyase, EC 4.1.3.6
   Citrate => Acetate + Oxaloacetate  (cytosol)
   Genes: WP_029417918.1

Genes: WP_029415925.1, WP_029415065.1, WP_029415066.1, WP_029418201.1, WP_029416344.1, WP_029418200.1, WP_029417918.1, WP_029416563.1, WP_035293875.1, WP_029415553.1, WP_029416955.1, WP_029414843.1, WP_029417467.1, WP_029417469.1

Subsystem: Citric Acid Cycle